Organism: Bos taurus
Category: Metabolic

## Summary
A triglyceride (TG, triacylglycerol, TAG, or triacylglyceride) is an ester derived from glycerol and three fatty acids. Triglycerides are the main constituents of body fat in humans and other animals, as well as vegetable fat. They are also present in the blood to enable the bidirectional transference of adipose fat and blood glucose from the liver, and are a major component of human skin oils (Wikipedia). De novo biosynthesis of triglycerides is also known as the phosphatidic acid pathway, and it is mainly associated with the liver and adipose tissue. All membrane-localized enzymes are coloured dark green in the image. First, dihydroxyacetone phosphate (or glycerone phosphate) from glycolysis is used by the cytosolic enzyme glycerol-3-phosphate dehydrogenase [NAD(+)] to synthesize sn-glycerol 3-phosphate. Second, the mitochondrial outer membrane enzyme glycerol-3-phosphate acyltransferase esterifies an acyl-group to the sn-1 position of sn-glycerol 3-phosphate to form 1-acyl-sn-glycerol 3-phosphate (lysophosphatidic acid or LPA). The next three steps are localized to the endoplasmic reticulum membrane. The enzyme 1-acyl-sn-glycerol-3-phosphate acyltransferase converts LPA into phosphatidic acid (1,2-diacyl-sn-glycerol 3-phosphate) by esterifying an acyl-group to the sn-2 position of the glycerol backbone. Next, magnesium-dependent phosphatidate phosphatase catalyzes the conversion of phosphatidic acid into diacylglycerol. Last, the enzyme diacylglycerol O-acyltransferase synthesizes triacylglycerol from diacylglycerol and a fatty acyl-CoA.

## Reactions and transport
1. NADH + Dihydroxyacetone phosphate + Hydrogen Ion => NAD + Glycerol 3-phosphate; catalyst: Glycerol-3-phosphate dehydrogenase [NAD(+)], cytoplasmic (GPD1)
2. Eicosapentaenoyl-CoA + Glycerol 3-phosphate => Coenzyme A + LPA(20:5(5Z,8Z,11Z,14Z,17Z)/0:0); catalyst: Dihydroxyacetone phosphate acyltransferase (GNPAT)
3. Transport: LPA(20:5(5Z,8Z,11Z,14Z,17Z)/0:0) [Mitochondrial Outer Membrane] => LPA(20:5(5Z,8Z,11Z,14Z,17Z)/0:0) [Endoplasmic Reticulum Membrane]
4. LPA(20:5(5Z,8Z,11Z,14Z,17Z)/0:0) + Erucoyl-CoA => Coenzyme A + PA(20:5(5Z,8Z,11Z,14Z,17Z)/22:1(13Z)); catalyst: 1-acyl-sn-glycerol-3-phosphate acyltransferase alpha (AGPAT1)
5. Water + PA(20:5(5Z,8Z,11Z,14Z,17Z)/22:1(13Z)) => DG(20:5(5Z,8Z,11Z,14Z,17Z)/22:1(13Z)/0:0) + Phosphate; catalyst: Lipin 1 (LPIN1)
6. DG(20:5(5Z,8Z,11Z,14Z,17Z)/22:1(13Z)/0:0) + Adrenoyl-CoA => Coenzyme A + TG(20:5(5Z,8Z,11Z,14Z,17Z)/22:1(13Z)/22:4(7Z,10Z,13Z,16Z)); catalyst: Diacylglycerol O-acyltransferase 1 (DGAT1)

## Linked pathways
Glycolysis via Dihydroxyacetone phosphate

## Proteins
Glycerol-3-phosphate dehydrogenase [NAD(+)], cytoplasmic (GPD1, Q5EA88); Dihydroxyacetone phosphate acyltransferase (GNPAT, A4IF87); Lipin 1 (LPIN1, E1BPE8); Diacylglycerol O-acyltransferase 1 (DGAT1, Q8MK44); 1-acyl-sn-glycerol-3-phosphate acyltransferase alpha (AGPAT1, Q95JH2)

## Metabolites
Adrenoyl-CoA; Coenzyme A; DG(20:5(5Z,8Z,11Z,14Z,17Z)/22:1(13Z)/0:0); Dihydroxyacetone phosphate; Eicosapentaenoyl-CoA; Erucoyl-CoA; Glycerol 3-phosphate; Hydrogen Ion; LPA(20:5(5Z,8Z,11Z,14Z,17Z)/0:0); NAD; NADH; PA(20:5(5Z,8Z,11Z,14Z,17Z)/22:1(13Z)); Phosphate; TG(20:5(5Z,8Z,11Z,14Z,17Z)/22:1(13Z)/22:4(7Z,10Z,13Z,16Z)); Water

Pathway: De Novo Triacylglycerol Biosynthesis TG(20:5(5Z,8Z,11Z,14Z,17Z)/22:1(13Z)/22:4(7Z,10Z,13Z,16Z)) (SMP0076952, PW077968)